L-threonine degradation IV in an organism or community that the file does not name
Subsystem of CG (cumbof/muODE), a genome-scale metabolic model of an organism or community that the file does not name. It holds 4 reactions and 2 genes.

- L-Threonine → Acetaldehyde + Glycine in the cytosol. L-threonine acetaldehyde-lyase (glycine-forming) (EC 4.1.2.48, 4.1.2.5), no gene assigned. KEGG R00751; MetaNetX MNXR104833.
- L-Allothreonine ⇌ Acetaldehyde + Glycine in the cytosol. L-Allothreonine acetaldehyde-lyase (EC 4.1.2.48, 4.1.2.5), no gene assigned. KEGG R06171; MetaNetX MNXR104834.
- NAD + CoA + Acetaldehyde ⇌ H+ + NADH + Acetyl-CoA in the cytosol. acetaldehyde:NAD+ oxidoreductase (CoA-acetylating) (EC 1.2.1.10), encoded by CP102272_1_22 or CP102272_1_3953. KEGG R00228; MetaNetX MNXR95210.
- NAD + CoA + Butanal ⇌ H+ + NADH + Butyryl-CoA in the cytosol. butanal:NAD+ oxidoreductase (CoA-acylating) (EC 1.2.1.57), encoded by CP102272_1_22 or CP102272_1_3953. KEGG R01172; MetaNetX MNXR96320.